Organism: Bos taurus
Category: Metabolite Pathway / Metabolic
Propagated by homology from SMP0017946

Description
A triglyceride (TG, triacylglycerol, TAG, or triacylglyceride) is an ester derived from glycerol and three fatty acids. Triglycerides are the main constituents of body fat in humans and other animals, as well as vegetable fat. They are also present in the blood to enable the bidirectional transference of adipose fat and blood glucose from the liver, and are a major component of human skin oils. (Wikipedia) De novo biosynthesis of triglycerides is also known as the phosphatidic acid pathway, and it is mainly associated with the liver and adipose tissue. All membrane-localized enzymes are coloured dark green in the image. First, dihydroxyacetone phosphate (or glycerone phosphate) from glycolysis is used by the cytosolic enzyme glycerol-3-phosphate dehydrogenase [NAD(+)] to synthesize sn-glycerol 3-phosphate. Second, the mitochondrial outer membrane enzyme glycerol-3-phosphate acyltransferase esterifies an acyl-group to the sn-1 position of sn-glycerol 3-phosphate to form 1-acyl-sn-glycerol 3-phosphate (lysophosphatidic acid or LPA). The next three steps are localized to the endoplasmic reticulum membrane. The enzyme 1-acyl-sn-glycerol-3-phosphate acyltransferase converts LPA into phosphatidic acid (1,2-diacyl-sn-glycerol 3-phosphate) by esterifying an acyl-group to the sn-2 position of the glycerol backbone. Next, magnesium-dependent phosphatidate phosphatase catalyzes the conversion of phosphatidic acid into diacylglycerol. Last, the enzyme diacylglycerol O-acyltransferase synthesizes triacylglycerol from diacylglycerol and a fatty acyl-CoA.

Proteins
Glycerol-3-phosphate dehydrogenase [NAD(+)], cytoplasmic (GPD1, Q5EA88)

Metabolites
Coenzyme A; DG(16:0/24:1(15Z)/0:0); Dihydroxyacetone phosphate; Eicosatetraenoyl-CoA; Glycerol 3-phosphate; Hydrogen Ion; LysoPA(16:0/0:0); NAD; NADH; Nervonoyl-CoA; PA(16:0/24:1(15Z)); Phosphate; TG(16:0/24:1(15Z)/20:4(8Z,11Z,14Z,17Z)); Water

Reactions among these elements
1. Dihydroxyacetone phosphate + NADH => Glycerol 3-phosphate + NAD; catalysed by Glycerol-3-phosphate dehydrogenase [NAD(+)], cytoplasmic (GPD1)
2. LysoPA(16:0/0:0) + Nervonoyl-CoA => Coenzyme A + PA(16:0/24:1(15Z)); catalysed by 1-Acyl-sn-glycerol-3-phosphate acyltransferase (AGPAT1)
3. PA(16:0/24:1(15Z)) + Water => DG(16:0/24:1(15Z)/0:0) + Phosphate; catalysed by Phosphatidate phosphatase
4. DG(16:0/24:1(15Z)/0:0) + Eicosatetraenoyl-CoA => TG(16:0/24:1(15Z)/20:4(8Z,11Z,14Z,17Z)) + Coenzyme A; catalysed by Diacylglycerol O-acyltransferase

References
PMID 16305752, PMID 16276094, PMID 11860120, PMID 19393038, PMID 11827942, PMID 12077321

Pathway: De Novo Triacylglycerol Biosynthesis TG(16:0/24:1(15Z)/20:4(8Z,11Z,14Z,17Z)) (SMP0151985)